metacyc_16_0_correct_with_REVERSE (sthiele/pyasp): 4,4'-diapolycopenedioate biosynthesis
Organism: an organism or community that the file does not name
4 reactions.
The model file names no subsystems; reactions are grouped by the subsystem or pathway that their identifiers have in BiGG, VMH, KEGG or MetaCyc, so a group may be only a fragment of its pathway.

1. 15-cis-4,4'-diapophytoene:FAD oxidoreductase
   all-trans-4,4+-diaponeurosporene: C30H42 + FAD: C27H31N9O15P2 -> all-trans-4,4+-diapolycopene: C30H40 + FADH2: C27H33N9O15P2  (CCO-CYTOSOL)

2. 4,4'-diapolycopene,AH2:oxygen oxidoreductase (4,4'-hydroxylating)
   all-trans-4,4+-diapolycopene: C30H40 + 4 a reduced electron acceptor: + 4 oxygen: O2 -> 4,4+-diapolycopenedial: C30H36O2 + 4 an oxidized electron acceptor: + 6 H2O: H2O  (CCO-CYTOSOL)

3. 4,4'-diapolycopenedial dehydrogenase
   4,4+-diapolycopenedial: C30H36O2 + 2 H2O: H2O + 2 an oxidized electron acceptor: -> 4,4+-diapolycopenedioate: C30H34O4 + 2 a reduced electron acceptor: + 2 H+: H  (CCO-CYTOSOL)

4. RXN-12260
   4,4+-diapolycopenedioate: C30H34O4 -> 4,4+-diapolycopenedioate glycosyl diester:  (CCO-CYTOSOL)